One subsystem of rBioNetDB (TheMEMOLab/SalmonMicrobialGenomeAtlas_SMGA), a genome-scale metabolic model of an organism or community that the file does not name: 38 reactions.
The model file names no subsystems; reactions are grouped by the subsystem or pathway that their identifiers have in BiGG, VMH, KEGG or MetaCyc, so a group may be only a fragment of its pathway.

1. 2HYDOGDH
   H+ + NADH + 2-Oxoglutarate <-> NAD+ + 2-Hydroxy-Glutarate  (cytosol)

2. 2HYDOGCOAT
   H+ + 2-Hydroxy-Glutarate + Acetyl-CoA <-> Acetate + 2hydogcoa  (cytosol)

3. 2HYDOGCOAD
   2hydogcoa -> H2O + glutaccoa  (cytosol)

4. GCNTCOAT
   H+ + Acetyl-CoA + glutcnt <-> Acetate + glutaccoa  (cytosol)

5. ACACCTr
   Acetate + Acetoacetyl-CoA <-> Acetyl-CoA + Acetoacetate  (cytosol)

6. AAHL
   Acetoacetate <-> H2O + 3btnt  (cytosol)

7. BCOAACT
   Acetoacetate + Butanoyl-CoA <-> Acetoacetyl-CoA + Butyrate (n-C4:0)  (cytosol)

8. PHPB2
   NADPH + H+ + Acetoacetyl-CoA <-> NADP+ + (S)-3-Hydroxybutanoyl-CoA  (cytosol)

9. 3HBCOAE
   (S)-3-Hydroxybutanoyl-CoA <-> 3hbcoa_R  (cytosol)

10. PHPB2i
   NADPH + H+ + Acetoacetyl-CoA -> NADP+ + (S)-3-Hydroxybutanoyl-CoA  (cytosol)

11. BTNTOR
   NAD+ + Butyrate (n-C4:0) <-> H+ + NADH + 2butnt  (cytosol)

12. BUTCTr
   Acetate + Butanoyl-CoA <-> Acetyl-CoA + Butyrate (n-C4:0)  (cytosol)

13. 5A3OHEXCLE
   Acetyl-CoA + 5a3ohex -> 3abutcoa + Acetoacetate  (cytosol)

14. 3-HYDROXYBUTYRATE-DEHYDROGENASE-RXN, EC 1.1.1.30
   NAD+ + (R)-3-Hydroxybutanoate <-> H+ + NADH + Acetoacetate  (cytosol)

15. ACTNDH
   NAD+ + CoA + actn_R <-> H+ + NADH + Acetyl-CoA + Acetaldehyde  (cytosol)

16. GLUTARCOAT
   Acetyl-CoA + Glutarate <-> Acetate + Glutaryl-CoA mitochondria  (cytosol)

17. BTCOAACCOAT
   Acetate + Butanoyl-CoA -> Acetyl-CoA + Butyrate (n-C4:0)  (cytosol)

18. Butyrate kinase, EC 2.7.2.7
   ATP C10H12N5O13P3 + Butyrate (n-C4:0) <-> ADP C10H12N5O10P2 + Butanoyl phosphate  (cytosol)

19. Phosphate butyryltransferase, EC 2.3.1.19
   Phosphate + Butanoyl-CoA <-> CoA + Butanoyl phosphate  (cytosol)

20. GLUTCOADH
   H+ + FAD + Glutaryl-CoA mitochondria -> FADH2 + glutaccoa  (cytosol)

21. GLUTACCOACL
   glutaccoa <-> CO2 + Crotonoyl-CoA  (cytosol)

22. 3BTCOAI
   3btcoa <-> Crotonoyl-CoA  (cytosol)

23. ACOAD1i
   H+ + NADH + Crotonoyl-CoA -> NAD+ + Butanoyl-CoA  (cytosol)

24. ACOAD1fi
   FAD + Butanoyl-CoA -> FADH2 + Crotonoyl-CoA  (cytosol)

25. BTCOADH
   2 H+ + 2 NADH + Oxidized ferredoxin + Crotonoyl-CoA <-> 2 NAD+ + Reduced ferredoxin + Butanoyl-CoA  (cytosol)

26. BTALDH
   NAD+ + CoA + Butanal C4H8O <-> H+ + NADH + Butanoyl-CoA  (cytosol)

27. FDNADOX_H
   NAD+ [cytosol] + Reduced ferredoxin [cytosol] <-> NADH [cytosol] + H+ [extracellular space] + Oxidized ferredoxin [cytosol]

28. GLUTACCOADC
   Sodium [cytosol] + glutaccoa [cytosol] -> Sodium [extracellular space] + CO2 [cytosol] + Crotonoyl-CoA [cytosol]

29. GLUTCOADH2
   H+ + FAD + Glutaryl-CoA mitochondria -> CO2 + FADH2 + Crotonoyl-CoA  (cytosol)

30. 3HBBUTH
   H2O + 3hbbut <-> H+ + 2 (R)-3-Hydroxybutanoate  (cytosol)

31. 3HBCD
   4-Hydroxybutanoyl-CoA <-> H2O + 3btcoa  (cytosol)

32. 4HBNOX
   NAD+ + 4hdxbutn <-> H+ + NADH + Succinic semialdehyde  (cytosol)

33. SSALxr
   H2O + NAD+ + Succinic semialdehyde <-> 2 H+ + NADH + Succinate  (cytosol)

34. SSALyr
   H2O + NADP+ + Succinic semialdehyde <-> NADPH + 2 H+ + Succinate  (cytosol)

35. R R  butanediol dehydrogenase, EC 1.1.1.4
   NAD+ + R R 2 3 Butanediol C4H10O2 <-> H+ + NADH + actn_R  (cytosol)

36. Acetoin dehydrogenase, EC 1.1.1.303
   NAD+ + actn_R -> H+ + NADH + Diacetyl C4H6O2  (cytosol)

37. Acetoin dehydrogenase
   NADP+ + actn_R -> NADPH + H+ + Diacetyl C4H6O2  (cytosol)

38. SBTDOX
   NAD+ + btd_SS <-> H+ + NADH + actn_S  (cytosol)

Subsystem: Butanoate metabolism